One subsystem of GCF_016458805.1 (allons42/eBiota), a genome-scale metabolic model of an organism or community that the file does not name: 11 reactions and 4 genes.
The model file names no subsystems; reactions are grouped by the subsystem or pathway that their identifiers have in BiGG, VMH, KEGG or MetaCyc, so a group may be only a fragment of its pathway.

1. PLCD
   H2O + Phosphatidyl 1D myo inositol => 1,2-Diacyl-sn-glycerol (dihexadecanoyl, n-C16:0) + H+ + 1D-myo-Inositol 1-phosphate  (cytosol)
   Genes: WP_124828229.1

2. Fatty acid oxidation (tetradecanoate)
   ATP + 7 CoA + 6 FAD + 6 H2O + 6 NAD+ + Tetradecanoate (n-C14:0) => 7 Acetyl-CoA + AMP + 6 FADH2 + 6 H+ + 6 NADH + Diphosphate  (cytosol)
   Genes: WP_124825255.1 and WP_175750828.1

3. Fatty acid synthase  n C80   lumped reaction, EC 2.3.1.85
   Acetyl-CoA + 8 H+ + 3 Malonyl-CoA + 6 NADPH => 3 CO2 + 4 CoA + 2 H2O + 6 NADP+ + Octanoate (n-C8:0)  (cytosol)
   Genes: WP_124830639.1

4. Fatty acid synthase  n C100, EC 2.3.1.85
   3 H+ + Malonyl-CoA + 2 NADPH + Octanoate (n-C8:0) => CO2 + CoA + Decanoate (n-C10:0) + H2O + 2 NADP+  (cytosol)
   Genes: WP_124830639.1

5. Fatty acid synthase  n C120, EC 2.3.1.85
   Decanoate (n-C10:0) + 3 H+ + Malonyl-CoA + 2 NADPH => CO2 + CoA + Dodecanoate (n-C12:0) + H2O + 2 NADP+  (cytosol)
   Genes: WP_124830639.1

6. Fatty acid synthase  n C140, EC 2.3.1.85
   Dodecanoate (n-C12:0) + 3 H+ + Malonyl-CoA + 2 NADPH => CO2 + CoA + H2O + 2 NADP+ + Tetradecanoate (n-C14:0)  (cytosol)
   Genes: WP_124830639.1

7. Fatty acid synthase  n C160, EC 2.3.1.85
   3 H+ + Malonyl-CoA + 2 NADPH + Tetradecanoate (n-C14:0) => CO2 + CoA + H2O + Hexadecanoate (n-C16:0) + 2 NADP+  (cytosol)
   Genes: WP_124830639.1

8. Fatty acid oxidation (n-C16:0)
   ATP + 8 CoA + 7 FAD + 7 H2O + Hexadecanoate (n-C16:0) + 7 NAD+ => 8 Acetyl-CoA + AMP + 7 FADH2 + 7 H+ + 7 NADH + Diphosphate  (cytosol)
   Genes: WP_124825255.1 and WP_175750828.1

9. Fatty acid synthase  n C180, EC 2.3.1.85
   3 H+ + Hexadecanoate (n-C16:0) + Malonyl-CoA + 2 NADPH => CO2 + CoA + H2O + 2 NADP+ + Octadecanoate (n-C18:0)  (cytosol)
   Genes: WP_124830639.1

10. Fatty acid oxidation (octadecanoate)
   ATP + 9 CoA + 8 FAD + 8 H2O + 8 NAD+ + Octadecanoate (n-C18:0) => 9 Acetyl-CoA + AMP + 8 FADH2 + 8 H+ + 8 NADH + Diphosphate  (cytosol)
   Genes: WP_124825255.1 and WP_175750828.1

11. FAS200
   3 H+ + Malonyl-CoA + 2 NADPH + Octadecanoate (n-C18:0) => CO2 + CoA + H2O + 2 NADP+ + Arachidic acid  (cytosol)

Genes: WP_124825255.1, WP_175750828.1, WP_124830639.1, WP_124828229.1

Subsystem: Fatty Acid Metabolism